Path2Models BMID000000142759: Phenylalanine metabolism
Organism: Sarcophilus harrisii
14 reactions and 21 genes.
The model assigns no subsystems; reactions are grouped by the KEGG pathway of their KEGG reaction, so a group may be only a fragment of its pathway. Arrows are two-way because the pipeline did not curate directions.

reaction | equation | compartment | EC | gene rule | PMID
phenylacetyl-CoA:glycine N-phenylacetyltransferase | H(+) + CoA + phenylacetylglycine <-> glycine + phenylacetyl-CoA(4-) | intracellular | 2.3.1.13, 2.3.1.192 | LOC100918927 | -
L-phenylalanine carboxy-lyase (phenylethylamine-forming) | H(+) + L-phenylalanine <-> CO(2) + phenylethylamine | intracellular | 4.1.1.28, 4.1.1.53 | DDC | -
Phenylpyruvate:oxygen oxidoreductase (hydroxylating,decarboxylating) | CO(2) + (2-hydroxyphenyl)acetate <-> keto-phenylpyruvate + dioxygen | intracellular | 1.13.11.27 | HPD | -
Phenethylamine:oxygen oxidoreductase (deaminating) | H2O + dioxygen + phenylethylamine <-> NH4(+) + hydrogen peroxide + phenylacetaldehyde | intracellular | 1.4.3.21, 1.4.3.22, 1.4.3.4, 1.4.3.6 | LOC100916389 or LOC100931056 or LOC100919856 or MAOA | -
L-Phenylalanine:oxygen oxidoreductase (deaminating) | H2O + dioxygen + L-phenylalanine <-> NH4(+) + keto-phenylpyruvate + hydrogen peroxide | intracellular | 1.4.3.2 | LOC100917854 or LOC100923259 or LOC100932442 or GOT2 or GOT1 or TAT | -
L-phenylalanine:NAD+ oxidoreductase (deaminating) | H2O + NAD(+) + L-phenylalanine <-> H(+) + NADH(2-) + NH4(+) + keto-phenylpyruvate | intracellular | 1.4.1.20, 1.4.1.9 | GOT2 or LOC100917854 or GOT1 or LOC100923259 or TAT or LOC100932442 | -
Phenylacetaldehyde:NAD+ oxidoreductase | H2O + phenylacetaldehyde + NAD(+) <-> 2 H(+) + NADH(2-) + phenylacetate | intracellular | 1.2.1.39, 1.2.1.5 | ALDH1A3 or ALDH3A1 | -
(S)-3-hydroxyacyl-CoA:NAD+ oxidoreductase | H(+) + NADH(2-) + 3-oxoadipyl-CoA(5-) <-> 3-hydroxyadipyl-CoA + NAD(+) | intracellular | 1.1.1.157, 1.1.1.35 | EHHADH or HADH | -
(3S)-3-hydroxyacyl-CoA hydro-lyase | H2O + 2,3-didehydroadipoyl-CoA <-> 3-hydroxyadipyl-CoA | intracellular | 4.2.1.17 | EHHADH or HADHA or ECHS1 | -
Aldehyde:NADP+ oxidoreductase | H2O + phenylacetaldehyde + NADP(+) <-> H(+) + H(+) + phenylacetate + NADPH | intracellular | 1.2.1.39, 1.2.1.5 | ALDH1A3 or ALDH3A1 | -
L-Phenylalanine:2-oxoglutarate aminotransferase | 2-oxoglutarate + L-phenylalanine <-> keto-phenylpyruvate + L-glutamate | intracellular | 2.6.1.1, 2.6.1.24, 2.6.1.42, 2.6.1.5, 2.6.1.57, 2.6.1.58, 2.6.1.60, 2.6.1.7, 2.6.1.9 | TAT or GOT2 or GOT1 or LOC100917854 or LOC100923259 or LOC100932442 | -
L-phenylalanine:pyruvate aminotransferase | pyruvate + L-phenylalanine <-> keto-phenylpyruvate + L-alanine zwitterion | intracellular | 2.6.1.58 | GOT2 or LOC100917854 or GOT1 or LOC100923259 or TAT or LOC100932442 | -
L-Phenylalanine:oxygen 2-oxidoreductase (decarboxylating) | dioxygen + L-phenylalanine <-> CO(2) + 2-phenylacetamide | intracellular | 1.11.1.21, 1.11.1.7 | PRDX6 | -
L-Phenylalanine,tetrahydrobiopterin:oxygen oxidoreductase (4-hydroxylating) | 5,6,7,8-tetrahydrobiopterin + dioxygen + L-phenylalanine <-> H2O + D-erythro-7,8-dihydrobiopterin + L-tyrosine zwitterion | intracellular | 1.14.16.1 | PAH | -

Genes: ALDH1A3, ALDH3A1, LOC100918927, DDC, LOC100916389, LOC100931056, LOC100919856, MAOA, HPD, TAT, GOT2, GOT1, LOC100917854, LOC100923259, LOC100932442, PRDX6, PAH, EHHADH, HADHA, ECHS1, HADH